KBase model GCF_000355765.4: One carbon pool by folate
Organism: Nitrosospira lacus
7 reactions and 5 genes.
The model file names no subsystems; reactions are grouped by the subsystem or pathway that their identifiers have in BiGG, VMH, KEGG or MetaCyc, so a group may be only a fragment of its pathway.

1. 5-methyltetrahydrofolate:NADP+ oxidoreductase, EC 1.5.1.20
   NADP + 5-Methyltetrahydrofolate ⇌ NADPH + H+ + 5-10-Methylenetetrahydrofolate  (cytosol)
   Genes: EBAPG3_RS03695
   KEGG R01224

2. 5,10-methylenetetrahydrofolate:NADP+ oxidoreductase, EC 1.5.1.5
   NADP + 5-10-Methylenetetrahydrofolate ⇌ NADPH + 5-10-Methenyltetrahydrofolate  (cytosol)
   Genes: EBAPG3_RS03900
   KEGG R01220

3. 5,10-Methenyltetrahydrofolate 5-hydrolase(decyclizing), EC 3.5.4.9
   H2O + 5-10-Methenyltetrahydrofolate ⇌ H+ + 10-Formyltetrahydrofolate  (cytosol)
   Genes: EBAPG3_RS03900
   KEGG R01655

4. 5-methyltetrahydrofolate:NAD+ oxidoreductase, EC 1.5.1.20
   NAD + 5-Methyltetrahydrofolate ⇌ NADH + H+ + 5-10-Methylenetetrahydrofolate  (cytosol)
   Genes: EBAPG3_RS03695
   KEGG R07168

5. 5-Formyltetrahydrofolate cyclo-ligase (ADP-forming), EC 6.3.3.2
   ATP + 5-Formyltetrahydrofolate → ADP + Phosphate + 5-10-Methenyltetrahydrofolate  (cytosol)
   Genes: EBAPG3_RS02275
   KEGG R02301

6. 5,6,7,8-Tetrahydrofolate:NADP+ oxidoreductase, EC 1.5.1.3
   NADP + Tetrahydrofolate ⇌ NADPH + H+ + Dihydrofolate  (cytosol)
   Genes: EBAPG3_RS03785 or EBAPG3_RS06935
   KEGG R00939

7. Dihydrofolate:NADP+ oxidoreductase, EC 1.5.1.3
   NADP + Dihydrofolate ⇌ NADPH + H+ + Folate  (cytosol)
   Genes: EBAPG3_RS03785 or EBAPG3_RS06935
   KEGG R02236